One subsystem of Path2Models BMID000000140404, a genome-scale metabolic model of Rattus norvegicus: 17 reactions and 18 genes.
The model assigns no subsystems; reactions are grouped by the KEGG pathway of their KEGG reaction, so a group may be only a fragment of its pathway. Arrows are two-way because the pipeline did not curate directions.

reaction | equation | compartment | EC | gene rule | PMID
5,6-Dihydrouracil:NADP+ oxidoreductase | H(+) + uracil + NADPH ⇌ NADP(+) + 5,6-dihydrouracil | intracellular | 1.3.1.1, 1.3.1.2 | Dpyd | -
5,6-Dihydrouracil amidohydrolase | H2O + 5,6-dihydrouracil ⇌ H(+) + N-carbamoyl-beta-alaninate | intracellular | 3.5.2.2 | Dpys | -
N-Carbamoyl-beta-alanine amidohydrolase | 2 H(+) + H2O + N-carbamoyl-beta-alaninate ⇌ CO(2) + beta-alanine zwitterion + NH4(+) | intracellular | 3.5.1.6 | Upb1 | -
L-aspartate 1-carboxy-lyase (beta-alanine-forming) | H(+) + L-aspartate(1-) ⇌ CO(2) + beta-alanine zwitterion | intracellular | 4.1.1.11, 4.1.1.15 | Gad1 or Gad2 | -
N-[(R)-4'-Phosphopantothenoyl]-L-cysteine carboxy-lyase | H(+) + N-[(R)-4-phosphonatopantothenoyl]-L-cysteinate ⇌ CO(2) + D-pantetheine 4'-phosphate | intracellular | 4.1.1.36 | Ppcdc | -
Dephospho-CoA nucleotidohydrolase | H2O + 3'-dephospho-CoA(2-) ⇌ 2 H(+) + AMP + D-pantetheine 4'-phosphate | intracellular | 3.6.1.9 | Enpp3 or Enpp1 or Coasy | -
ATP:pantothenate 4'-phosphotransferase | H(+) + D-pantetheine 4'-phosphate + ADP ⇌ pantetheine + ATP | intracellular | 2.7.1.33, 2.7.1.34 | Pank4 or Pank1 or Pank2 or Pank3 | -
(R)-pantetheine amidohydrolase | pantetheine + H2O ⇌ cysteaminium + (R)-pantothenate | intracellular | 3.5.1.92 | Vnn1 | -
ATP:pantothenate 4'-phosphotransferase | H(+) + (R)-4'-phosphopantothenate + ADP ⇌ ATP + (R)-pantothenate | intracellular | 2.7.1.33 | Pank4 or Pank1 or Pank2 or Pank3 | -
ATP:pantetheine-4'-phosphate adenylyltransferase | H(+) + ATP + D-pantetheine 4'-phosphate ⇌ diphosphate(3-) + 3'-dephospho-CoA(2-) | intracellular | 2.7.7.3 | Coasy or Enpp3 or Enpp1 | -
ATP:dephospho-CoA 3'-phosphotransferase | H(+) + CoA + ADP ⇌ ATP + 3'-dephospho-CoA(2-) | intracellular | 2.7.1.24 | Coasy | -
(R)-4'-Phosphopantothenate:L-cysteine ligase | H(+) + diphosphate(3-) + AMP + N-[(R)-4-phosphonatopantothenoyl]-L-cysteinate ⇌ ATP + (R)-4'-phosphopantothenate + L-cysteine zwitterion | intracellular | 6.3.2.5 | Ppcs | -
(R)-4'-Phosphopantothenate:L-cysteine ligase | (R)-4'-phosphopantothenate + L-cysteine zwitterion + CTP(3-) ⇌ H(+) + diphosphate(3-) + CMP + N-[(R)-4-phosphonatopantothenoyl]-L-cysteinate | intracellular | 6.3.2.5 | Ppcs | -
ATP:pantothenate 4'-phosphotransferase | H(+) + N-[(R)-4-phosphonatopantothenoyl]-L-cysteinate + ADP ⇌ ATP + N-[(R)-pantothenoyl]-L-cysteinate | intracellular | 2.7.1.33 | Pank4 or Pank1 or Pank2 or Pank3 | -
5,6-Dihydrouracil:NAD+ oxidoreductase | H(+) + NADH(2-) + uracil ⇌ 5,6-dihydrouracil + NAD(+) | intracellular | 1.3.1.1 | Dpyd | -
L-Valine:2-oxoglutarate aminotransferase | 3-methyl-2-oxobutanoate + L-glutamate ⇌ L-valine zwitterion + 2-oxoglutarate | intracellular | 2.6.1.42, 2.6.1.6 | Bcat1 or Bcat2 | -
CoA:apo-[acyl-carrier-protein] pantetheinephosphotransferase | CoA + apo-[acyl-carrier protein] ⇌ adenosine 3',5'-bisphosphate + holo-[acyl-carrier protein] | intracellular | 2.7.8.-, 2.7.8.7 | Aasdhppt | -

Subsystem: Pantothenate and CoA biosynthesis